Biosynthesis of nucleotide sugars - Glutamicibacter mysorens
KEGG pathway gmy01250
Organism: Glutamicibacter mysorens (Prokaryotes > Bacteria > Actinomycetota > Glutamicibacter)
Derived from the reference map by orthology, which does not show that the pathway is active here.
Class: Pathway map

UDP-MurNAc biosynthesis, Fru-6P => UDP-MurNAc (module M00995, complete in this genome):
Step 1: D-Fructose 6-phosphate => D-Glucosamine 6-phosphate. L-Glutamine + D-Fructose 6-phosphate <=> L-Glutamate + D-Glucosamine 6-phosphate (R00768, EC 2.6.1.16). Catalysed by glutamine---fructose-6-phosphate transaminase (isomerizing): glmS (XH9_14080).
Step 2: D-Glucosamine 6-phosphate => alpha-D-Glucosamine 1-phosphate. alpha-D-Glucosamine 1-phosphate <=> D-Glucosamine 6-phosphate (R02060, EC 5.4.2.10). Catalysed by phosphoglucosamine mutase: glmM (XH9_14060).
Step 3: alpha-D-Glucosamine 1-phosphate => N-Acetyl-alpha-D-glucosamine 1-phosphate. Acetyl-CoA + alpha-D-Glucosamine 1-phosphate <=> CoA + N-Acetyl-alpha-D-glucosamine 1-phosphate (R05332, EC 2.3.1.157). Catalysed by bifunctional UDP-N-acetylglucosamine pyrophosphorylase / glucosamine-1-phosphate N-acetyltransferase: glmU (XH9_04685).
Step 4: N-Acetyl-alpha-D-glucosamine 1-phosphate => UDP-N-acetyl-alpha-D-glucosamine. UTP + N-Acetyl-alpha-D-glucosamine 1-phosphate <=> Diphosphate + UDP-N-acetyl-alpha-D-glucosamine (R00416, EC 2.7.7.23). Catalysed by bifunctional UDP-N-acetylglucosamine pyrophosphorylase / glucosamine-1-phosphate N-acetyltransferase: glmU.
Step 5: UDP-N-acetyl-alpha-D-glucosamine => UDP-N-acetyl-3-(1-carboxyvinyl)-D-glucosamine. Phosphoenolpyruvate + UDP-N-acetyl-alpha-D-glucosamine <=> UDP-N-acetyl-3-(1-carboxyvinyl)-D-glucosamine + Orthophosphate (R00660, EC 2.5.1.7). Catalysed by UDP-N-acetylglucosamine 1-carboxyvinyltransferase: murA (XH9_01545).
Step 6: UDP-N-acetyl-3-(1-carboxyvinyl)-D-glucosamine => UDP-N-acetylmuramate. UDP-N-acetylmuramate + NAD+ <=> UDP-N-acetyl-3-(1-carboxyvinyl)-D-glucosamine + NADH + H+ (R03191, EC 1.3.1.98). Catalysed by UDP-N-acetylmuramate dehydrogenase: XH9_13690. Alternatively: UDP-N-acetylmuramate + NADP+ <=> UDP-N-acetyl-3-(1-carboxyvinyl)-D-glucosamine + NADPH + H+ (R03192, EC 1.3.1.98). Catalysed by UDP-N-acetylmuramate dehydrogenase: XH9_13690.

UDP-Glc biosynthesis, Glc => UDP-Glc (module M00549, complete in this genome):
Step 1: alpha-D-Glucose => alpha-D-Glucose 6-phosphate. ATP + alpha-D-Glucose <=> ADP + alpha-D-Glucose 6-phosphate (R01786, EC 2.7.1.2). Catalysed by glucokinase: XH9_00620. Alternatively: Polyphosphate + alpha-D-Glucose <=> Polyphosphate + alpha-D-Glucose 6-phosphate (R02189, EC 2.7.1.63). Catalysed by polyphosphate glucokinase: XH9_12150.
Step 2: alpha-D-Glucose 6-phosphate => D-Glucose 1-phosphate. D-Glucose 1-phosphate <=> alpha-D-Glucose 6-phosphate (R00959, EC 5.4.2.2). Catalysed by phosphoglucomutase: pgm (XH9_08255).
Step 3: D-Glucose 1-phosphate => UDP-glucose. UTP + D-Glucose 1-phosphate <=> Diphosphate + UDP-glucose (R00289, EC 2.7.7.9). Catalysed by UTP--glucose-1-phosphate uridylyltransferase: galU (XH9_01485).

GDP-Man biosynthesis, Fru-6P => GDP-Man (module M01000, complete in this genome):
Step 1: D-Fructose 6-phosphate <=> D-Mannose 6-phosphate. D-Mannose 6-phosphate <=> D-Fructose 6-phosphate (R00772, EC 5.3.1.8). Catalysed by mannose-6-phosphate isomerase: manA (XH9_04835).
Step 2: D-Mannose 6-phosphate <=> D-Mannose 1-phosphate (R01818, EC 5.4.2.8). Catalysed by phosphomannomutase: XH9_04545, XH9_06240.
Step 3: D-Mannose 1-phosphate => GDP-mannose. GTP + D-Mannose 1-phosphate <=> Diphosphate + GDP-mannose (R00885, EC 2.7.7.13). Catalysed by mannose-1-phosphate guanylyltransferase: XH9_05040.

UDP-Gal biosynthesis, Gal => UDP-Gal (module M00554, complete in this genome):
Step 1: alpha-D-Galactose => alpha-D-Galactose 1-phosphate. ATP + alpha-D-Galactose <=> ADP + alpha-D-Galactose 1-phosphate (R01092, EC 2.7.1.6). Catalysed by galactokinase: galK (XH9_08950).
Step 2: alpha-D-Galactose 1-phosphate => UDP-alpha-D-galactose. UDP-glucose + alpha-D-Galactose 1-phosphate <=> D-Glucose 1-phosphate + UDP-alpha-D-galactose (R00955, EC 2.7.7.12). Catalysed by UDPglucose--hexose-1-phosphate uridylyltransferase: galT (XH9_08945).

UDP-ManNAcA biosynthesis, UDP-GlcNAc => UDP-ManNAcA (module M01014, complete in this genome):
Step 1: UDP-N-acetyl-alpha-D-glucosamine <=> UDP-N-acetyl-D-mannosamine (R00420, EC 5.1.3.14). Catalysed by UDP-N-acetylglucosamine 2-epimerase (non-hydrolysing): wecB (XH9_01635).
Step 2: UDP-N-acetyl-D-mannosamine => UDP-N-acetyl-D-mannosaminouronate. UDP-N-acetyl-D-mannosamine + 2 NAD+ + H2O <=> UDP-N-acetyl-D-mannosaminouronate + 2 NADH + 2 H+ (R03317, EC 1.1.1.336). Catalysed by UDP-N-acetyl-D-mannosaminuronic acid dehydrogenase: wecC (XH9_01640).

Further reactions:
* N-Acetyl-D-mannosamine 6-phosphate => N-Acetylneuraminate 9-phosphate. N-Acetylneuraminate 9-phosphate + Orthophosphate <=> N-Acetyl-D-mannosamine 6-phosphate + Phosphoenolpyruvate + H2O (R04435, EC 2.5.1.56). Catalysed by N-acetylneuraminate synthase: XH9_08625.
* N-Acetyl-D-mannosamine => N-Acetylneuraminate. N-Acetylneuraminate + Orthophosphate <=> N-Acetyl-D-mannosamine + Phosphoenolpyruvate + H2O (R01804, EC 2.5.1.56). Catalysed by N-acetylneuraminate synthase: XH9_08625.
* UDP-glucose => UDP-glucuronate. UDP-glucose + H2O + 2 NAD+ <=> UDP-glucuronate + 2 NADH + 2 H+ (R00286, EC 1.1.1.22). Catalysed by UDPglucose 6-dehydrogenase: XH9_14065.
* UDP-glucose <=> UDP-alpha-D-galactose (R00291, EC 5.1.3.2). Catalysed by UDP-glucose 4-epimerase: galE (XH9_08955).
* alpha-D-Glucose 6-phosphate <=> D-Fructose 6-phosphate (R13199, EC 5.3.1.9). Catalysed by glucose-6-phosphate isomerase: XH9_15980.
* D-Fructose => D-Fructose 6-phosphate. ATP + D-Fructose <=> ADP + D-Fructose 6-phosphate (R00760, EC 2.7.1.4). Catalysed by fructokinase: XH9_08325, XH9_11950, XH9_14155.

Modules complete in this genome:
* UDP-Glc biosynthesis, Glc => UDP-Glc (M00549)
* UDP-Gal biosynthesis, Gal => UDP-Gal (M00554)
* UDP-GlcNAc biosynthesis, prokaryotes, Fru-6P => UDP-GlcNAc (M00909)
* UDP-MurNAc biosynthesis, Fru-6P => UDP-MurNAc (M00995)
* UDP-ManNAcA biosynthesis, UDP-GlcNAc => UDP-ManNAcA (M01014)
* GDP-Man biosynthesis, Fru-6P => GDP-Man (M01000)
